Organism: Escherichia coli (strain SMS-3-5 / SECEC)
Category: Metabolite Pathway / Metabolic
Propagated by homology from SMP0641404

Summary:
Phospholipids are membrane components in E. coli. The major phospholipids of E. coli are phosphatidylethanolamine, phosphatidylglycerol, and cardiolipin. All phospholipids contain sn-glycerol-3-phosphate esterified with fatty acids at the sn-1 and sn-2 positions. The reaction starts from a glycerone phosphate (dihydroxyacetone phosphate) produced in glycolysis. The glycerone phosphate is transformed into an sn-glycerol 3-phosphate (glycerol 3 phosphate) by NADPH-driven glycerol-3-phosphate dehydrogenase. sn-Glycerol 3-phosphate is transformed to a 1-acyl-sn-glycerol 3-phosphate (lysophosphatidic acid). This can be achieved by an sn-glycerol-3-phosphate acyltransferase that interacts either with a long-chain acyl-CoA or with an acyl-[acp]. The 1-acyl-sn-glycerol 3-phosphate is transformed into a 1,2-diacyl-sn-glycerol 3-phosphate (phosphatidic acid) through a 1-acylglycerol-3-phosphate O-acyltransferase. This compound is then converted into a CPD-diacylglycerol through a CTP phosphatidate cytididyltransferase. CPD-diacylglycerol can be transformed either into an L-1-phosphatidylserine or an L-1-phosphatidylglycerol-phosphate through a phosphatidylserine synthase or a phosphatidylglycerophosphate synthase, respectively. The L-1-phosphatidylserine transforms into L-1-phosphatidylethanolamine through a phosphatidylserine decarboxylase. On the other hand, L-1-phosphatidylglycerol-phosphate gets transformed into an L-1-phosphatidyl-glycerol through a phosphatidylglycerophosphatase. These 2 products combine to produce a cardiolipin and an ethanolamine. The L-1 phosphatidyl-glycerol can also interact with cardiolipin synthase resulting in a glycerol and a cardiolipin.

References:
PMID 18708504

Pathway: Cardiolipin Biosynthesis CL(15:0/12:0(3-OH)/15:0/12:0(3-OH)) (SMP0669172)